Lreu_ra_ke (Lactobacillus_reuteri_MM41A_GEM), a genome-scale metabolic model of Limosilactobacillus reuteri: subsystems with one or two reactions

- CO2 + (S)-2-Acetolactate ⇌ 2 Pyruvate in the unknownCompartment1. pyruvate:pyruvate acetaldehydetransferase (decarboxylating);, encoded by MBLCLPDI_00138. Included by getKEGGModelFromOrganism (using HMMs)
- (S)-2-Acetolactate → CO2 + (R)-Acetoin in the unknownCompartment1. (S)-2-hydroxy-2-methyl-3-oxobutanoate carboxy-lyase, encoded by MBLCLPDI_00139. Included by getKEGGModelFromOrganism (using HMMs)
Subsystem: C5-Branched dibasic acid metabolism

- CO2 + (S)-2-Acetolactate ⇌ 2 Pyruvate in the unknownCompartment1. pyruvate:pyruvate acetaldehydetransferase (decarboxylating);, encoded by MBLCLPDI_00138. Included by getKEGGModelFromOrganism (using HMMs)
- Pyruvate + 2-Oxobutanoate ⇌ CO2 + (S)-2-Aceto-2-hydroxybutanoate in the unknownCompartment1. pyruvate:2-oxobutanoate acetaldehydetransferase (decarboxylating), encoded by MBLCLPDI_00138. Included by getKEGGModelFromOrganism (using HMMs)
Subsystem: Valine, leucine and isoleucine biosynthesis

- NAD+ + CoA + Acetaldehyde ⇌ NADH + Acetyl-CoA + H+ in the unknownCompartment1. acetaldehyde:NAD+ oxidoreductase (CoA-acetylating), encoded by MBLCLPDI_00350. Included by getKEGGModelFromOrganism (using HMMs)
Subsystem: Dioxin degradation

- Orthophosphate + Acetyl-CoA ⇌ CoA + Acetyl phosphate in the unknownCompartment1. acetyl-CoA:phosphate acetyltransferase, encoded by MBLCLPDI_00439. Included by getKEGGModelFromOrganism (using HMMs)
- ATP + Acetate ⇌ ADP + Acetyl phosphate in the unknownCompartment1. ATP:acetate phosphotransferase, encoded by MBLCLPDI_00611 or MBLCLPDI_01889. Included by getKEGGModelFromOrganism (using HMMs)
Subsystem: Taurine and hypotaurine metabolism

- CoA + (S)-3-Hydroxy-3-methylglutaryl-CoA ⇌ H2O + Acetyl-CoA + Acetoacetyl-CoA in the unknownCompartment1. acetyl-CoA:acetoacetyl-CoA C-acetyltransferase (thioester-hydrolysing, carboxymethyl-forming), encoded by MBLCLPDI_00761. Included by getKEGGModelFromOrganism (using HMMs)
- 2 Acetyl-CoA ⇌ CoA + Acetoacetyl-CoA in the unknownCompartment1. Acetyl-CoA:acetyl-CoA C-acetyltransferase, encoded by MBLCLPDI_00057. Included by getKEGGModelFromOrganism (using HMMs)
Subsystem: Synthesis and degradation of ketone bodies

- ATP + L-Glutamate ⇌ ADP + L-Glutamyl 5-phosphate in the unknownCompartment1. ATP:L-glutamate 5-phosphotransferase, encoded by MBLCLPDI_00376. Included by getKEGGModelFromOrganism (using HMMs)
- NADP+ + Orthophosphate + L-Glutamate 5-semialdehyde ⇌ NADPH + H+ + L-Glutamyl 5-phosphate in the unknownCompartment1. L-glutamate-5-semialdehyde:NADP+ 5-oxidoreductase (phosphorylating), encoded by MBLCLPDI_00375. Included by getKEGGModelFromOrganism (using HMMs)
Subsystem: Carbapenem biosynthesis

- ATP + D-Glucose ⇌ ADP + D-Glucose 6-phosphate in the unknownCompartment1. ATP:D-glucose 6-phosphotransferase, encoded by MBLCLPDI_01341. Included by getKEGGModelFromOrganism (using HMMs)
Subsystem: Neomycin, kanamycin and gentamicin biosynthesis

- 2-Oxoglutarate + L-Phenylalanine ⇌ L-Glutamate + Phenylpyruvate in the unknownCompartment1. L-Phenylalanine:2-oxoglutarate aminotransferase, encoded by MBLCLPDI_01534. Included by getKEGGModelFromOrganism (using HMMs)
- 2-Oxoglutarate + L-Tyrosine ⇌ L-Glutamate + 3-(4-Hydroxyphenyl)pyruvate in the unknownCompartment1. L-tyrosine:2-oxoglutarate aminotransferase, encoded by MBLCLPDI_01534. Included by getKEGGModelFromOrganism (using HMMs)
Subsystem: Phenylalanine, tyrosine and tryptophan biosynthesis

- 2-Oxoglutarate + L-Phenylalanine ⇌ L-Glutamate + Phenylpyruvate in the unknownCompartment1. L-Phenylalanine:2-oxoglutarate aminotransferase, encoded by MBLCLPDI_01534. Included by getKEGGModelFromOrganism (using HMMs)
Subsystem: Tropane, piperidine and pyridine alkaloid biosynthesis

- 2-Oxoglutarate + L-Tyrosine ⇌ L-Glutamate + 3-(4-Hydroxyphenyl)pyruvate in the unknownCompartment1. L-tyrosine:2-oxoglutarate aminotransferase, encoded by MBLCLPDI_01534. Included by getKEGGModelFromOrganism (using HMMs)
Subsystem: Isoquinoline alkaloid biosynthesis

- 2-Oxoglutarate + L-Tyrosine ⇌ L-Glutamate + 3-(4-Hydroxyphenyl)pyruvate in the unknownCompartment1. L-tyrosine:2-oxoglutarate aminotransferase, encoded by MBLCLPDI_01534. Included by getKEGGModelFromOrganism (using HMMs)
Subsystem: Novobiocin biosynthesis

- ATP + Acetyl-CoA + HCO3- ⇌ ADP + Orthophosphate + Malonyl-CoA in the unknownCompartment1. acetyl-CoA:carbon-dioxide ligase (ADP-forming), encoded by MBLCLPDI_01080 or MBLCLPDI_01078 or MBLCLPDI_01079. Included by getKEGGModelFromOrganism (using HMMs)
Subsystem: Aflatoxin biosynthesis

- ATP + Urea + HCO3- ⇌ ADP + Orthophosphate + Urea-1-carboxylate in the unknownCompartment1. Urea:carbon-dioxide ligase (ADP-forming), encoded by MBLCLPDI_01080. Included by getKEGGModelFromOrganism (using HMMs)
Subsystem: Atrazine degradation

- tRNA + Dimethylallyl diphosphate ⇌ Diphosphate + tRNA containing 6-isopentenyladenosine in the unknownCompartment1. delta2-isopentenyl-diphosphate:tRNA isopentenyltransferase, encoded by MBLCLPDI_01338. Included by getKEGGModelFromOrganism (using HMMs)
Subsystem: Zeatin biosynthesis

- NADP+ + Pyridoxine ⇌ NADPH + H+ + Pyridoxal in the unknownCompartment1. Pyridoxine:NADP+ 4-oxidoreductase, encoded by MBLCLPDI_01390 or MBLCLPDI_01445. Included by getKEGGModelFromOrganism (using HMMs)
Subsystem: Vitamin B6 metabolism

- NAD+ + Benzyl alcohol ⇌ NADH + H+ + Benzaldehyde in the unknownCompartment1. Benzyl alcohol:NAD+ oxidoreductase, encoded by MBLCLPDI_01735. Included by getKEGGModelFromOrganism (using HMMs)
Subsystem: Toluene degradation

- NAD+ + Retinol ⇌ NADH + H+ + Retinal in the unknownCompartment1. retinol:NAD+ oxidoreductase, encoded by MBLCLPDI_01648 or MBLCLPDI_01693 or MBLCLPDI_01826. Included by getKEGGModelFromOrganism (using HMMs)
Subsystem: Retinol metabolism

- H2O + 2-Phenylacetamide ⇌ Ammonia + Phenylacetic acid in the unknownCompartment1. 2-phenylacetamide amidohydrolase, encoded by MBLCLPDI_00951. Included by getKEGGModelFromOrganism (using HMMs)
- Ammonia + Acrylic acid ⇌ H2O + Acrylamide in the unknownCompartment1. AMID5, encoded by MBLCLPDI_00951. Included by getKEGGModelFromOrganism (using HMMs)
Subsystem: Styrene degradation

- NADP+ + dTDP-L-rhamnose ⇌ NADPH + H+ + dTDP-4-dehydro-beta-L-rhamnose in the unknownCompartment1. dTDP-beta-L-rhamnose:NADP+ 4-oxidoreductase;, encoded by MBLCLPDI_01180. Included by getKEGGModelFromOrganism (using HMMs)
- dTDP-glucose ⇌ H2O + dTDP-4-oxo-6-deoxy-D-glucose in the unknownCompartment1. dTDPglucose 4,6-hydro-lyase, encoded by MBLCLPDI_01181. Included by getKEGGModelFromOrganism (using HMMs)
Subsystem: Polyketide sugar unit biosynthesis

- H2O + beta-D-Galactosyl-(1->4)-beta-D-glucosyl-(1<->1)-ceramide ⇌ D-Galactose + beta-D-Glucosyl-(1<->1)-ceramide in the unknownCompartment1. beta-D-Galactosyl-1,4-beta-D-glucosylceramide galactohydrolase, encoded by MBLCLPDI_00315. Included by getKEGGModelFromOrganism (using HMMs)
Subsystem: Sphingolipid metabolism

- NAD+ + trans-3-Chloro-2-propene-1-ol ⇌ NADH + H+ + trans-3-Chloroallyl aldehyde in the unknownCompartment1. trans-3-Chloro-2-propene-1-ol:NAD+ oxidoreductase, encoded by MBLCLPDI_01648 or MBLCLPDI_00032 or MBLCLPDI_00350 or MBLCLPDI_01693 or MBLCLPDI_01826. Included by getKEGGModelFromOrganism (using HMMs)
- NAD+ + cis-3-Chloro-2-propene-1-ol ⇌ NADH + H+ + cis-3-Chloroallyl aldehyde in the unknownCompartment1. cis-3-chloro-2-propene-1-ol:NAD+ oxidoreductase, encoded by MBLCLPDI_01648 or MBLCLPDI_00032 or MBLCLPDI_00350 or MBLCLPDI_01693 or MBLCLPDI_01826. Included by getKEGGModelFromOrganism (using HMMs)
Subsystem: Chloroalkane and chloroalkene degradation

- CoA + Benzoylacetyl-CoA ⇌ Acetyl-CoA + Benzoyl-CoA in the unknownCompartment1. rxn03796, encoded by MBLCLPDI_00057. Included by getKEGGModelFromOrganism (using HMMs)
Subsystem: Ethylbenzene degradation

- NAD+ + Reduced FMN ⇌ NADH + FMN + H+ in the unknownCompartment1. FMNH2:NAD+ oxidoreductase, encoded by MBLCLPDI_01718 or MBLCLPDI_00096 or MBLCLPDI_00097. Included by getKEGGModelFromOrganism (using HMMs)
Subsystem: Biosynthesis of type II polyketide products

- L-Ribulose 5-phosphate ⇌ D-Xylulose 5-phosphate in the unknownCompartment1. L-ribulose-5-phosphate 4-epimerase, encoded by MBLCLPDI_00531. Included by getKEGGModelFromOrganism (using HMMs)
- ATP + 3-Dehydro-L-gulonate → ADP + 3-Dehydro-L-gulonate 6-phosphate in the unknownCompartment1. ATP:3-dehydro-L-gulonate 6-phosphotransferase, encoded by MBLCLPDI_00882 or MBLCLPDI_00948. Included by getKEGGModelFromOrganism (using HMMs)
Subsystem: Ascorbate and aldarate metabolism

- dTDP-glucose ⇌ H2O + dTDP-4-oxo-6-deoxy-D-glucose in the unknownCompartment1. dTDPglucose 4,6-hydro-lyase, encoded by MBLCLPDI_01181. Included by getKEGGModelFromOrganism (using HMMs)
Subsystem: Acarbose and validamycin biosynthesis

- dTDP-glucose ⇌ H2O + dTDP-4-oxo-6-deoxy-D-glucose in the unknownCompartment1. dTDPglucose 4,6-hydro-lyase, encoded by MBLCLPDI_01181. Included by getKEGGModelFromOrganism (using HMMs)
Subsystem: Biosynthesis of vancomycin group antibiotics

- NAD+ + 1-Hydroxymethylnaphthalene ⇌ NADH + H+ + 1-Naphthaldehyde in the unknownCompartment1. 1-hydroxymethylnaphthalene:NAD+ oxidoreductase, encoded by MBLCLPDI_01648 or MBLCLPDI_00032 or MBLCLPDI_00350 or MBLCLPDI_01693 or MBLCLPDI_01826. Included by getKEGGModelFromOrganism (using HMMs)
- NAD+ + (2-Naphthyl)methanol ⇌ NADH + H+ + 2-Naphthaldehyde in the unknownCompartment1. (2-naphthyl)methanol:NAD+ oxidoreductase, encoded by MBLCLPDI_01648 or MBLCLPDI_00032 or MBLCLPDI_00350 or MBLCLPDI_01693 or MBLCLPDI_01826. Included by getKEGGModelFromOrganism (using HMMs)
Subsystem: Naphthalene degradation

- NADH + H+ + Chloral hydrate → H2O + NAD+ + Trichloroethanol in the unknownCompartment1. trichloroethanol:NAD+ oxidoreductase, encoded by MBLCLPDI_01648 or MBLCLPDI_01693 or MBLCLPDI_01826. Included by getKEGGModelFromOrganism (using HMMs)
Subsystem: Metabolism of xenobiotics by cytochrome P450

- Reduced acceptor + Urocanate → Acceptor + Dihydrourocanate in the unknownCompartment1. dihydrourocanate:acceptor oxidoreductase, encoded by MBLCLPDI_01688. Included by getKEGGModelFromOrganism (using HMMs)
Subsystem: Histidine metabolism

- NAD+ + L-Dihydroanticapsin ⇌ NADH + H+ + L-Anticapsin in the unknownCompartment1. L-dihydroanticapsin:NAD+ oxidoreductase, encoded by MBLCLPDI_01815 or MBLCLPDI_00175. Included by getKEGGModelFromOrganism (using HMMs)
Subsystem: Biosynthesis of secondary metabolites - unclassified

- Acetyl-CoA + Malonyl-CoA ⇌ Dodecanoyl-[acyl-carrier protein] in the unknownCompartment1. R11671, encoded by MBLCLPDI_01084 or MBLCLPDI_00175 or MBLCLPDI_01077 or MBLCLPDI_01085. Included by getKEGGModelFromOrganism (using HMMs)
Subsystem: Prodigiosin biosynthesis